Pathway: Folate biosynthesis - Chlamydia trachomatis RC-F(s)/852
KEGG pathway cthf00790
Organism: Chlamydia trachomatis RC-F(s)/852 (Prokaryotes > Bacteria > Chlamydiota > Chlamydia)
Projected from a reference pathway through KEGG orthologs, so not all of it need apply to this organism.
Class: Metabolism > Metabolism of cofactors and vitamins

Tetrahydrofolate biosynthesis, mediated by ribA and trpF, GTP => THF (module M00840, complete in this genome):
Step 1: GTP => 2,5-Diamino-6-(5-phospho-D-ribosylamino)pyrimidin-4(3H)-one. GTP + 4 H2O <=> Formate + 2,5-Diamino-6-(5-phospho-D-ribosylamino)pyrimidin-4(3H)-one + 2 Orthophosphate (R00425, EC 3.5.4.25). Catalysed by 3,4-dihydroxy 2-butanone 4-phosphate synthase / GTP cyclohydrolase II: CTRC852_03955.
Step 2: 2,5-Diamino-6-(5-phospho-D-ribosylamino)pyrimidin-4(3H)-one => Dihydroneopterin phosphate. 2,5-Diamino-6-(5-phospho-D-ribosylamino)pyrimidin-4(3H)-one <=> Dihydroneopterin phosphate + H2O (R11072, EC 4.2.1.160). Catalysed by 2,5-diamino-6-(5-phospho-D-ribosylamino)pyrimidin-4(3H)-one isomerase/dehydratase: CTRC852_01735.
Step 3: Dihydroneopterin phosphate => 7,8-Dihydroneopterin. Reaction R04621. No gene is listed for this step.
Step 4: 7,8-Dihydroneopterin => 6-(Hydroxymethyl)-7,8-dihydropterin. 7,8-Dihydroneopterin <=> Glycolaldehyde + 6-(Hydroxymethyl)-7,8-dihydropterin (R03504, EC 4.1.2.25). Catalysed by 7,8-dihydroneopterin aldolase/epimerase/oxygenase: CTRC852_03290.
Step 5: 6-(Hydroxymethyl)-7,8-dihydropterin => 6-Hydroxymethyl-7,8-dihydropterin diphosphate. ATP + 6-(Hydroxymethyl)-7,8-dihydropterin <=> AMP + 6-Hydroxymethyl-7,8-dihydropterin diphosphate (R03503, EC 2.7.6.3). Catalysed by 2-amino-4-hydroxy-6-hydroxymethyldihydropteridine diphosphokinase / dihydropteroate synthase: CTRC852_03285.
Step 6: From the product of step 4: 6-(Hydroxymethyl)-7,8-dihydropterin => Dihydropteroate. 6-(Hydroxymethyl)-7,8-dihydropterin + 4-Aminobenzoate <=> Dihydropteroate + H2O (R03066, EC 2.5.1.15). Catalysed by 2-amino-4-hydroxy-6-hydroxymethyldihydropteridine diphosphokinase / dihydropteroate synthase: CTRC852_03285.
Step 7: From the product of step 5: 6-Hydroxymethyl-7,8-dihydropterin diphosphate => Dihydropteroate. 6-Hydroxymethyl-7,8-dihydropterin diphosphate + 4-Aminobenzoate <=> Diphosphate + Dihydropteroate (R03067, EC 2.5.1.15). Catalysed by 2-amino-4-hydroxy-6-hydroxymethyldihydropteridine diphosphokinase / dihydropteroate synthase: CTRC852_03285.
Step 8: Dihydropteroate => Dihydrofolate. ATP + Dihydropteroate + L-Glutamate <=> ADP + Orthophosphate + Dihydrofolate (R02237, EC 6.3.2.12, 6.3.2.17). Catalysed by dihydrofolate synthase / folylpolyglutamate synthase: CTRC852_03275.
Step 9: Dihydrofolate <=> Tetrahydrofolate. Tetrahydrofolate + NAD+ <=> Dihydrofolate + NADH + H+ (R00936, EC 1.5.1.3). Catalysed by dihydrofolate reductase: CTRC852_03280. Alternatively: Tetrahydrofolate + NADP+ <=> Dihydrofolate + NADPH + H+ (R00939, EC 1.5.1.3). Catalysed by dihydrofolate reductase: CTRC852_03280.

Further reactions:
  7,8-Dihydroneopterin => 7,8-Dihydroxanthopterin. 7,8-Dihydroneopterin + Oxygen <=> 7,8-Dihydroxanthopterin + Formate + Glycolaldehyde (R11037, EC 1.13.11.81). Catalysed by 7,8-dihydroneopterin aldolase/epimerase/oxygenase: CTRC852_03290.
  7,8-Dihydroneopterin <=> 7,8-Dihydromonapterin (R11073, EC 5.1.99.8). Catalysed by 7,8-dihydroneopterin aldolase/epimerase/oxygenase: CTRC852_03290.
  Dihydrofolate <=> Folate. Dihydrofolate + NAD+ <=> Folate + NADH + H+ (R02235, EC 1.5.1.3). Catalysed by dihydrofolate reductase: CTRC852_03280.
  Folate => Tetrahydrofolate. Tetrahydrofolate + 2 NAD+ <=> Folate + 2 NADH + 2 H+ (R00937, EC 1.5.1.3). Catalysed by dihydrofolate reductase: CTRC852_03280.
  Tetrahydrofolate <=> THF-L-glutamate. ATP + Tetrahydrofolate + L-Glutamate <=> ADP + Orthophosphate + THF-L-glutamate (R00942, EC 6.3.2.17). Catalysed by dihydrofolate synthase / folylpolyglutamate synthase: CTRC852_03275.
  Folate => Tetrahydrofolate. Tetrahydrofolate + 2 NADP+ <=> Folate + 2 NADPH + 2 H+ (R00940, EC 1.5.1.3). Catalysed by dihydrofolate reductase: CTRC852_03280.
  Dihydrofolate <=> Folate. Dihydrofolate + NADP+ <=> Folate + NADPH + H+ (R02236, EC 1.5.1.3). Catalysed by dihydrofolate reductase: CTRC852_03280.
  7,8-Dihydrobiopterin => Tetrahydrobiopterin. Tetrahydrobiopterin + NADP+ <=> 7,8-Dihydrobiopterin + NADPH + H+ (R11765, EC 1.5.1.3). Catalysed by dihydrofolate reductase: CTRC852_03280.
  THF-polyglutamate <=> THF-polyglutamate. ATP + THF-polyglutamate(n) + L-Glutamate <=> ADP + Orthophosphate + THF-polyglutamate(n+1) (R04241, EC 6.3.2.17). Catalysed by dihydrofolate synthase / folylpolyglutamate synthase: CTRC852_03275.

Compounds on the reference map, across all species:
GTP; Tetrahydrofolate; 5-Phospho-alpha-D-ribose 1-diphosphate; 4-Hydroxybenzoate; Chorismate; Glycolaldehyde; Dihydrobiopterin; Tetrahydrobiopterin; Dihydrofolate; Folate; 4-Aminobenzoate; Sepiapterin; Dihydropteroate; 5,6,7,8-Tetrahydromethanopterin; 6-(Hydroxymethyl)-7,8-dihydropterin; 2,5-Diamino-6-(5-phospho-D-ribosylamino)pyrimidin-4(3H)-one; Pyrimidodiazepine; 7,8-Dihydrobiopterin; THF-polyglutamate; 6-Pyruvoyltetrahydropterin; 6-Lactoyl-5,6,7,8-tetrahydropterin; 6-Hydroxymethyl-7,8-dihydropterin diphosphate; 7,8-Dihydroneopterin; 7,8-Dihydroneopterin 3'-triphosphate; Formamidopyrimidine nucleoside triphosphate; 2,5-Diaminopyrimidine nucleoside triphosphate; Molybdopterin; Dihydroneopterin phosphate; Neopterin; 7,8-Dihydromethanopterin; 2,5-Diamino-6-(5'-triphosphoryl-3',4'-trihydroxy-2'-oxopentyl)-amino-4-oxopyrimidine; Biopterin; THF-L-glutamate; 4-Amino-4-deoxychorismate; 4a-Hydroxytetrahydrobiopterin; 7-Cyano-7-carbaguanine; 7-Aminomethyl-7-carbaguanine; Molybdoenzyme molybdenum cofactor; Precursor Z; Tetrahydrosarcinapterin; Adenylated molybdopterin; Guanylyl molybdenum cofactor; 6-Carboxy-5,6,7,8-tetrahydropterin; 7-Carboxy-7-carbaguanine; L-threo-Tetrahydrobiopterin; 4-(beta-D-Ribofuranosyl)aniline 5'-phosphate; N-[(7,8-Dihydropterin-6-yl)methyl]-4-(beta-D-ribofuranosyl)aniline 5'-phosphate; 7,8-Dihydroneopterin 2'-phosphate; 7,8-Dihydroneopterin 2',3'-cyclic phosphate; 5,6,7,8-Tetrahydromonapterin; 7,8-Dihydromonapterin; 7,8-Dihydroxanthopterin; 7,8-Dihydromonapterin 3'-triphosphate; 4-(beta-D-Ribofuranosyl)phenol 5'-phosphate; (8S)-3',8-Cyclo-7,8-dihydroguanosine 5'-triphosphate; Cytidylyl molybdenum cofactor; Thio-molybdenum cofactor; 6-(1'-Hydroxy-2'-oxopropyl)-tetrahydropterin

Modules complete in this genome:
  Tetrahydrofolate biosynthesis, mediated by ribA and trpF, GTP => THF (M00840)

Related pathways:
  Purine metabolism; Phenylalanine, tyrosine and tryptophan biosynthesis; One carbon pool by folate; Methane metabolism
